Methionine Metabolism in an organism or community that the file does not name
Subsystem of EColiCore2 (ECC2) (SystemsBioinformatics/ecmtool), a genome-scale metabolic model of an organism or community that the file does not name. It holds 9 reactions.
The model file names no subsystems; reactions are grouped by the subsystem or pathway that their identifiers have in BiGG, VMH, KEGG or MetaCyc, so a group may be only a fragment of its pathway.

1. S-adenosylhomocysteine nucleosidase, EC 3.2.2.9
   S-Adenosyl-L-homocysteine + H2O → Adenine + S-Ribosyl-L-homocysteine  (cytosol)

2. S-ribosylhomocysteine cleavage enzyme, EC 4.4.1.21
   S-Ribosyl-L-homocysteine → 4,5-dihydroxy-2,3-pentanedione + L-Homocysteine  (cytosol)

3. 4,5-dihydroxy-2,3-pentanedione cyclization (spontaneous)
   4,5-dihydroxy-2,3-pentanedione → (2R,4S)-2-methyl-2,4-dihydroxydihydrofuran-3-one  (cytosol)

4. (2R,4S)-2-methyl-2,3,3,4-tetrahydroxytetrahydrofuran synthesis (spontaneous)
   H2O + (2R,4S)-2-methyl-2,4-dihydroxydihydrofuran-3-one → (2R,4S)-2-methyl-2,3,3,4-tetrahydroxytetrahydrofuran  (cytosol)

5. Methionine synthase, EC 2.1.1.13
   5-Methyltetrahydrofolate + L-Homocysteine → H+ + L-Methionine + 5,6,7,8-Tetrahydrofolate  (cytosol)

6. Methionine adenosyltransferase, EC 2.5.1.6
   ATP + H2O + L-Methionine → S-Adenosyl-L-methionine + Phosphate + Diphosphate  (cytosol)

7. Homoserine O-succinyltransferase, EC 2.3.1.46
   L-Homoserine + Succinyl-CoA → CoenzymeA + O-Succinyl-L-homoserine  (cytosol)

8. O-succinylhomoserine lyase (L-cysteine), EC 2.5.1.48
   L-Cysteine + O-Succinyl-L-homoserine → L-Cystathionine + H+ + Succinate  (cytosol)

9. Cystathionine b-lyase, EC 4.4.1.8
   L-Cystathionine + H2O → L-Homocysteine + Ammonium + Pyruvate  (cytosol)